Pathway: Carbon metabolism - Struthio camelus australis (South African ostrich)
KEGG pathway scam01200
Organism: Struthio camelus australis (South African ostrich) (Eukaryotes > Animals > Birds > Palaeognathae)
Projected from a reference pathway through KEGG orthologs, so not all of it need apply to this organism.
Class: Pathway map

Carbon metabolism is the most basic aspect of life. This map presents an overall view of central carbon metabolism, where the number of carbons is shown for each compound denoted by a circle, excluding a cofactor (CoA, CoM, THF, or THMPT) that is replaced by an asterisk. The map contains carbon utilization pathways of glycolysis (map00010), pentose phosphate pathway (map00030), and citrate cycle (map00020), and six known carbon fixation pathways (map00710 and map00720) as well as some pathways of methane metabolism (map00680). The six carbon fixation pathways are: (1) reductive pentose phosphate cycle (Calvin cycle) in plants and cyanobacteria that perform oxygenic photosynthesis, (2) reductive citrate cycle in photosynthetic green sulfur bacteria and some chemolithoautotrophs, (3) 3-hydroxypropionate bi-cycle in photosynthetic green nonsulfur bacteria, two variants of 4-hydroxybutyrate pathways in Crenarchaeota called (4) hydroxypropionate-hydroxybutyrate cycle and (5) dicarboxylate-hydroxybutyrate cycle, and (6) reductive acetyl-CoA pathway in methanogenic bacteria.

## Glycolysis (Embden-Meyerhof pathway), glucose => pyruvate (module M00001, complete in this genome)
(1) alpha-D-Glucose => alpha-D-Glucose 6-phosphate. ATP + alpha-D-Glucose <=> ADP + alpha-D-Glucose 6-phosphate (R01786, EC 2.7.1.1, 2.7.1.2). Catalysed by hexokinase: HK2 (104140560), HK1 (104144614), HKDC1 (104144624); glucokinase: GCK (104148918). Alternatively: alpha-D-Glucose + ADP <=> alpha-D-Glucose 6-phosphate + AMP (R09085, EC 2.7.1.147). Catalysed by ADP-dependent glucokinase: ADPGK (104144609).
(2) alpha-D-Glucose 6-phosphate <=> D-Fructose 6-phosphate (R13199, EC 5.3.1.9). Catalysed by glucose-6-phosphate isomerase: GPI (104146432).
(3) D-Fructose 6-phosphate => D-Fructose 1,6-bisphosphate. ATP + D-Fructose 6-phosphate <=> ADP + D-Fructose 1,6-bisphosphate (R00756, EC 2.7.1.11). Catalysed by 6-phosphofructokinase 1: PFKL (104137800), PFKM (104142841), PFKP (104149997).
(4) D-Fructose 1,6-bisphosphate <=> Glycerone phosphate + D-Glyceraldehyde 3-phosphate (R01068, EC 4.1.2.13). Catalysed by fructose-bisphosphate aldolase, class I: ALDOB (104149551).
(5) Glycerone phosphate <=> D-Glyceraldehyde 3-phosphate. D-Glyceraldehyde 3-phosphate <=> Glycerone phosphate (R01015, EC 5.3.1.1). Catalysed by triosephosphate isomerase (TIM): TPI1 (104150718).
(6) D-Glyceraldehyde 3-phosphate <=> 3-Phospho-D-glyceroyl phosphate. D-Glyceraldehyde 3-phosphate + Orthophosphate + NAD+ <=> 3-Phospho-D-glyceroyl phosphate + NADH + H+ (R01061, EC 1.2.1.12). Catalysed by glyceraldehyde 3-phosphate dehydrogenase (phosphorylating): GAPDH (104150703).
(7) 3-Phospho-D-glyceroyl phosphate <=> 3-Phospho-D-glycerate. ATP + 3-Phospho-D-glycerate <=> ADP + 3-Phospho-D-glyceroyl phosphate (R01512, EC 2.7.2.3). Catalysed by phosphoglycerate kinase: PGK1 (104150959).
(8) 3-Phospho-D-glycerate <=> 2-Phospho-D-glycerate. 2-Phospho-D-glycerate <=> 3-Phospho-D-glycerate (R01518, EC 5.4.2.11). Catalysed by 2,3-bisphosphoglycerate-dependent phosphoglycerate mutase: PGAM1 (104138113).
(9) 2-Phospho-D-glycerate <=> Phosphoenolpyruvate. 2-Phospho-D-glycerate <=> Phosphoenolpyruvate + H2O (R00658, EC 4.2.1.11). Catalysed by enolase 1/2/3: ENO1 (104141892), ENO2 (104150721); enolase 4: ENO4 (104140115).
(10) Phosphoenolpyruvate => Pyruvate. ATP + Pyruvate <=> ADP + Phosphoenolpyruvate (R00200, EC 2.7.1.40). Catalysed by pyruvate kinase: PKM (104139026).

## Pentose phosphate pathway (Pentose phosphate cycle) (module M00004, complete in this genome)
(1) beta-D-Glucose 6-phosphate => D-Glucono-1,5-lactone 6-phosphate. beta-D-Glucose 6-phosphate + NADP+ <=> D-Glucono-1,5-lactone 6-phosphate + NADPH + H+ (R02736, EC 1.1.1.363, 1.1.1.49). Catalysed by hexose-6-phosphate dehydrogenase: H6PD (104141890).
(2) D-Glucono-1,5-lactone 6-phosphate => 6-Phospho-D-gluconate. D-Glucono-1,5-lactone 6-phosphate + H2O <=> 6-Phospho-D-gluconate (R02035, EC 3.1.1.31). Catalysed by 6-phosphogluconolactonase: PGLS (104153909); hexose-6-phosphate dehydrogenase: H6PD.
(3) 6-Phospho-D-gluconate => D-Ribulose 5-phosphate. 6-Phospho-D-gluconate + NADP+ <=> D-Ribulose 5-phosphate + CO2 + NADPH + H+ (R01528, EC 1.1.1.44). Catalysed by 6-phosphogluconate dehydrogenase: PGD (104141877). Alternatively: 6-Phospho-D-gluconate + NAD+ <=> D-Ribulose 5-phosphate + CO2 + NADH + H+ (R10221, EC 1.1.1.343). Catalysed by 6-phosphogluconate dehydrogenase: PGD.
(4) D-Ribulose 5-phosphate <=> D-Xylulose 5-phosphate (R01529, EC 5.1.3.1). Catalysed by ribulose-phosphate 3-epimerase: 104153014.
(5) From the product of step 3: D-Ribulose 5-phosphate <=> D-Ribose 5-phosphate. D-Ribose 5-phosphate <=> D-Ribulose 5-phosphate (R01056, EC 5.3.1.6). Catalysed by ribose 5-phosphate isomerase A: RPIA (104151412).
(6) D-Ribose 5-phosphate + D-Xylulose 5-phosphate <=> Sedoheptulose 7-phosphate + D-Glyceraldehyde 3-phosphate. Sedoheptulose 7-phosphate + D-Glyceraldehyde 3-phosphate <=> D-Ribose 5-phosphate + D-Xylulose 5-phosphate (R01641, EC 2.2.1.1). Catalysed by transketolase: TKT (104152725).
(7) Sedoheptulose 7-phosphate + D-Glyceraldehyde 3-phosphate <=> D-Erythrose 4-phosphate + D-Fructose 6-phosphate (R08575, EC 2.2.1.2). Catalysed by transaldolase: TALDO1 (104141489).
(8) D-Erythrose 4-phosphate + D-Xylulose 5-phosphate <=> D-Fructose 6-phosphate + D-Glyceraldehyde 3-phosphate. D-Fructose 6-phosphate + D-Glyceraldehyde 3-phosphate <=> D-Erythrose 4-phosphate + D-Xylulose 5-phosphate (R01067, EC 2.2.1.1). Catalysed by transketolase: TKT.
(9) D-Fructose 6-phosphate <=> alpha-D-Glucose 6-phosphate. Reaction R13199 (GPI), as in step 2 of module M00001.
(10) alpha-D-Glucose 6-phosphate <=> beta-D-Glucose 6-phosphate (R02739, EC 5.3.1.9). Catalysed by glucose-6-phosphate isomerase: GPI.

## Citrate cycle, second carbon oxidation, 2-oxoglutarate => oxaloacetate (module M00011, complete in this genome)
(1) 2-Oxoglutarate + Enzyme N6-(lipoyl)lysine => [Dihydrolipoyllysine-residue succinyltransferase] S-succinyldihydrolipoyllysine. 2-Oxoglutarate + Thiamin diphosphate <=> 3-Carboxy-1-hydroxypropyl-ThPP + CO2 (R00621, EC 1.2.4.2). Catalysed by 2-oxoglutarate dehydrogenase E1 component: OGDH (104148031), OGDHL (104151042). Then: 3-Carboxy-1-hydroxypropyl-ThPP + Enzyme N6-(lipoyl)lysine <=> [Dihydrolipoyllysine-residue succinyltransferase] S-succinyldihydrolipoyllysine + Thiamin diphosphate (R03316, EC 1.2.4.2). Catalysed by 2-oxoglutarate dehydrogenase E1 component: OGDH, OGDHL. Alternatively: 2-Oxoglutarate + Enzyme N6-(lipoyl)lysine <=> [Dihydrolipoyllysine-residue succinyltransferase] S-succinyldihydrolipoyllysine + CO2 (R01700, EC 1.2.4.2). Catalysed by 2-oxoglutarate dehydrogenase E1 component: OGDH, OGDHL.
(2) [Dihydrolipoyllysine-residue succinyltransferase] S-succinyldihydrolipoyllysine => Succinyl-CoA + Enzyme N6-(dihydrolipoyl)lysine. Succinyl-CoA + Enzyme N6-(dihydrolipoyl)lysine <=> CoA + [Dihydrolipoyllysine-residue succinyltransferase] S-succinyldihydrolipoyllysine (R02570, EC 2.3.1.61). Catalysed by 2-oxoglutarate dehydrogenase E2 component (dihydrolipoamide succinyltransferase): DLST (104141539).
(3) Enzyme N6-(dihydrolipoyl)lysine => Enzyme N6-(lipoyl)lysine. Enzyme N6-(dihydrolipoyl)lysine + NAD+ <=> Enzyme N6-(lipoyl)lysine + NADH + H+ (R07618, EC 1.8.1.4). Catalysed by dihydrolipoyl dehydrogenase: DLD (104138411).
(4) Succinyl-CoA <=> Succinate. GTP + Succinate + CoA <=> GDP + Orthophosphate + Succinyl-CoA (R00432, EC 6.2.1.4). Catalysed by succinyl-CoA synthetase alpha subunit: SUCLG1 (104151323); succinyl-CoA synthetase beta subunit: SUCLA2 (104146544), SUCLG2 (104146585). Alternatively: ITP + Succinate + CoA <=> IDP + Orthophosphate + Succinyl-CoA (R00727, EC 6.2.1.4). Catalysed by succinyl-CoA synthetase alpha subunit: SUCLG1; succinyl-CoA synthetase beta subunit: SUCLA2, SUCLG2.
(5) Succinate <=> Fumarate. Quinone + Succinate <=> Hydroquinone + Fumarate (R02164, EC 1.3.5.1). Catalysed by succinate dehydrogenase (ubiquinone) flavoprotein subunit: SDHA (104145272); succinate dehydrogenase (ubiquinone) iron-sulfur subunit: SDHB (104149128); succinate dehydrogenase (ubiquinone) cytochrome b560 subunit: SDHC (104139637); succinate dehydrogenase (ubiquinone) membrane anchor subunit: SDHD (104141114).
(6) Fumarate <=> (S)-Malate. (S)-Malate <=> Fumarate + H2O (R01082, EC 4.2.1.2). Catalysed by fumarate hydratase, class II: FH (104145271).
(7) (S)-Malate <=> Oxaloacetate. (S)-Malate + NAD+ <=> Oxaloacetate + NADH + H+ (R00342, EC 1.1.1.37). Catalysed by malate dehydrogenase: MDH1 (104151850); malate dehydrogenase: MDH2 (104151219).

## Glycine cleavage system (module M00621, complete in this genome)
(1) Glycine + Lipoylprotein <=> [Protein]-S8-aminomethyldihydrolipoyllysine + CO2 (R03425, EC 1.4.4.2). Catalysed by glycine cleavage system P protein (glycine dehydrogenase): GLDC (104140338).
(2) [Protein]-S8-aminomethyldihydrolipoyllysine + Tetrahydrofolate <=> Dihydrolipoylprotein + 5,10-Methylenetetrahydrofolate + Ammonia (R04125, EC 2.1.2.10). Catalysed by glycine cleavage system T protein (aminomethyltransferase): AMT (104147868).
(3) Dihydrolipoylprotein => Lipoylprotein. Dihydrolipoylprotein + NAD+ <=> Lipoylprotein + NADH + H+ (R03815, EC 1.8.1.4). Catalysed by dihydrolipoyl dehydrogenase: DLD.
(4) From the substrate of step 2: Glycine + Tetrahydrofolate => Ammonia + 5,10-Methylenetetrahydrofolate. Glycine + Tetrahydrofolate + NAD+ <=> 5,10-Methylenetetrahydrofolate + Ammonia + CO2 + NADH + H+ (R01221, EC 1.4.1.27). Catalysed by glycine cleavage system P protein (glycine dehydrogenase): GLDC; dihydrolipoyl dehydrogenase: DLD; glycine cleavage system T protein (aminomethyltransferase): AMT; glycine cleavage system H protein: GCSH (104149356).

## Propanoyl-CoA metabolism, propanoyl-CoA => succinyl-CoA (module M00741, complete in this genome)
(1) Propanoyl-CoA => (S)-Methylmalonyl-CoA. ATP + Propanoyl-CoA + HCO3- <=> ADP + Orthophosphate + (S)-Methylmalonyl-CoA (R01859, EC 6.4.1.3). Catalysed by propionyl-CoA carboxylase alpha subunit: PCCA (104147420); propionyl-CoA carboxylase beta subunit: PCCB (104154199).
(2) (S)-Methylmalonyl-CoA => (R)-Methylmalonyl-CoA. (R)-Methylmalonyl-CoA <=> (S)-Methylmalonyl-CoA (R02765, EC 5.1.99.1). Catalysed by methylmalonyl-CoA/ethylmalonyl-CoA epimerase: MCEE (104148326).
(3) (R)-Methylmalonyl-CoA <=> Succinyl-CoA (R00833, EC 5.4.99.2). Catalysed by methylmalonyl-CoA mutase: MUT (104144858).

## Reductive pentose phosphate cycle (Calvin cycle) (module M00165, partly present)
(1) CO2 + D-Ribulose 1,5-bisphosphate => 3-Phospho-D-glycerate. Reaction R00024. No gene is listed for this step.
(2) 3-Phospho-D-glycerate <=> 3-Phospho-D-glyceroyl phosphate. Reaction R01512 (PGK1), as in step 7 of module M00001.
(3) 3-Phospho-D-glyceroyl phosphate <=> D-Glyceraldehyde 3-phosphate. Reaction R01061 (GAPDH), as in step 6 of module M00001.
(4) D-Glyceraldehyde 3-phosphate <=> Glycerone phosphate. Reaction R01015 (TPI1), as in step 5 of module M00001.
(5) D-Glyceraldehyde 3-phosphate + Glycerone phosphate <=> D-Fructose 1,6-bisphosphate. Reaction R01068 (ALDOB), as in step 4 of module M00001.
(6) D-Fructose 1,6-bisphosphate => D-Fructose 6-phosphate. D-Fructose 1,6-bisphosphate + H2O <=> D-Fructose 6-phosphate + Orthophosphate (R00762, EC 3.1.3.11). Catalysed by fructose-1,6-bisphosphatase I: 104142458, FBP2 (104143019), FBP1 (104143022).
(7) D-Fructose 6-phosphate + D-Glyceraldehyde 3-phosphate <=> D-Erythrose 4-phosphate + D-Xylulose 5-phosphate. Reaction R01067 (TKT), as in step 8 of module M00004.
(8) D-Erythrose 4-phosphate + Glycerone phosphate => Sedoheptulose 1,7-bisphosphate. Sedoheptulose 1,7-bisphosphate <=> Glycerone phosphate + D-Erythrose 4-phosphate (R01829, EC 4.1.2.13). Catalysed by fructose-bisphosphate aldolase, class I: ALDOB.
(9) From the product of step 7: D-Erythrose 4-phosphate + D-Fructose 6-phosphate <=> Sedoheptulose 7-phosphate + D-Glyceraldehyde 3-phosphate. Reaction R08575 (TALDO1), as in step 7 of module M00004.
(10) From the product of step 8: Sedoheptulose 1,7-bisphosphate => Sedoheptulose 7-phosphate. Reaction R01845. No gene is listed for this step.
(11) Sedoheptulose 7-phosphate + D-Glyceraldehyde 3-phosphate <=> D-Ribose 5-phosphate + D-Xylulose 5-phosphate. Reaction R01641 (TKT), as in step 6 of module M00004.
(12) D-Ribose 5-phosphate <=> D-Ribulose 5-phosphate. Reaction R01056 (RPIA), as in step 5 of module M00004.
(13) From the product of step 11: D-Xylulose 5-phosphate <=> D-Ribulose 5-phosphate. Reaction R01529 (104153014), as in step 4 of module M00004.
(14) D-Ribulose 5-phosphate => D-Ribulose 1,5-bisphosphate. Reaction R01523. No gene is listed for this step.

## Citrate cycle (TCA cycle, Krebs cycle) (module M00009, partly present)
(1) Acetyl-CoA + Oxaloacetate <=> Citrate. Reaction R00351. No gene is listed for this step.
(2) Citrate => Isocitrate. Citrate <=> cis-Aconitate + H2O (R01325, EC 4.2.1.3). Catalysed by aconitate hydratase: ACO2 (104137965), ACO1 (104145883). Then: Isocitrate <=> cis-Aconitate + H2O (R01900, EC 4.2.1.3). Catalysed by aconitate hydratase: ACO2, ACO1. Alternatively: Citrate <=> Isocitrate (R01324, EC 4.2.1.3). Catalysed by aconitate hydratase: ACO2, ACO1.
(3) Isocitrate => 2-Oxoglutarate. Isocitrate + NADP+ <=> Oxalosuccinate + NADPH + H+ (R01899, EC 1.1.1.42). Catalysed by isocitrate dehydrogenase: IDH2 (104151499), IDH1 (104153007). Then: Oxalosuccinate <=> 2-Oxoglutarate + CO2 (R00268, EC 1.1.1.42). Catalysed by isocitrate dehydrogenase: IDH2, IDH1. Alternatively: Isocitrate + NADP+ <=> 2-Oxoglutarate + CO2 + NADPH + H+ (R00267, EC 1.1.1.42). Catalysed by isocitrate dehydrogenase: IDH2, IDH1. Alternatively: Isocitrate + NAD+ <=> 2-Oxoglutarate + CO2 + NADH + H+ (R00709, EC 1.1.1.41). Catalysed by isocitrate dehydrogenase (NAD+): IDH3B (104142426), IDH3A (104148352).
(4) 2-Oxoglutarate + Enzyme N6-(lipoyl)lysine => [Dihydrolipoyllysine-residue succinyltransferase] S-succinyldihydrolipoyllysine. Reaction R00621 (OGDH, OGDHL), as in step 1 of module M00011. Then: Reaction R03316 (OGDH, OGDHL), as in step 1 of module M00011. Alternatively: Reaction R01700 (OGDH, OGDHL), as in step 1 of module M00011.
(5) [Dihydrolipoyllysine-residue succinyltransferase] S-succinyldihydrolipoyllysine => Succinyl-CoA + Enzyme N6-(dihydrolipoyl)lysine. Reaction R02570 (DLST), as in step 2 of module M00011.
(6) Enzyme N6-(dihydrolipoyl)lysine => Enzyme N6-(lipoyl)lysine. Reaction R07618 (DLD), as in step 3 of module M00011.
(7) Succinyl-CoA <=> Succinate. Reaction R00432 (SUCLG1, SUCLA2, SUCLG2), as in step 4 of module M00011. Alternatively: Reaction R00727 (SUCLG1, SUCLA2, SUCLG2), as in step 4 of module M00011.
(8) Succinate <=> Fumarate. Reaction R02164 (SDHA, SDHB, SDHC, SDHD), as in step 5 of module M00011.
(9) Fumarate <=> (S)-Malate. Reaction R01082 (FH), as in step 6 of module M00011.
(10) (S)-Malate <=> Oxaloacetate. Reaction R00342 (MDH1, MDH2), as in step 7 of module M00011.

## Photorespiration (module M00532, partly present)
(1) D-Ribulose 1,5-bisphosphate => 2-Phosphoglycolate + 3-Phospho-D-glycerate. Reaction R03140. No gene is listed for this step.
(2) 2-Phosphoglycolate => Glycolate. Reaction R01334. No gene is listed for this step.
(3) Glycolate + Oxygen <=> Glyoxylate + Hydrogen peroxide (R00475, EC 1.1.3.15). Catalysed by (S)-2-hydroxy-acid oxidase: HAO1 (104143462), HAO2 (104150687).
(4) Hydrogen peroxide => Oxygen. 2 Hydrogen peroxide <=> Oxygen + 2 H2O (R00009, EC 1.11.1.6). Catalysed by catalase: CAT (104152869).
(5) From the product of step 3: Glyoxylate + L-Glutamate => 2-Oxoglutarate + Glycine. Glycine + 2-Oxoglutarate <=> Glyoxylate + L-Glutamate (R00372, EC 2.6.1.44). Catalysed by alanine-glyoxylate transaminase / (R)-3-amino-2-methylpropionate-pyruvate transaminase: AGXT2 (104147780); alanine-glyoxylate transaminase / serine-glyoxylate transaminase / serine-pyruvate transaminase: AGXT (104154220).
Alternative to step 5: Glyoxylate => Glycine. L-Alanine + Glyoxylate <=> Pyruvate + Glycine (R00369, EC 2.6.1.44). Catalysed by alanine-glyoxylate transaminase / (R)-3-amino-2-methylpropionate-pyruvate transaminase: AGXT2; alanine-glyoxylate transaminase / serine-glyoxylate transaminase / serine-pyruvate transaminase: AGXT.
(6) Glycine => L-Serine. 5,10-Methylenetetrahydrofolate + Glycine + H2O <=> Tetrahydrofolate + L-Serine (R00945, EC 2.1.2.1). Catalysed by glycine hydroxymethyltransferase: SHMT2 (104138315), SHMT1 (104139717).
(7) L-Serine + Glyoxylate <=> Hydroxypyruvate + Glycine (R00588, EC 2.6.1.45). Catalysed by alanine-glyoxylate transaminase / serine-glyoxylate transaminase / serine-pyruvate transaminase: AGXT.
(8) Hydroxypyruvate => D-Glycerate. Reaction R01388 or R01392. No gene is listed for this step.
(9) D-Glycerate => 3-Phospho-D-glycerate. Reaction R01514. No gene is listed for this step.
(10) From the product of step 7: Glycine => Ammonia. Reaction R01221 (GLDC, DLD, AMT, GCSH), as in step 4 of module M00621.

## Malonate semialdehyde pathway, propanoyl-CoA => acetyl-CoA (module M00013, partly present)
(1) Propanoyl-CoA => Propenoyl-CoA. Electron-transferring flavoprotein + Propanoyl-CoA <=> Reduced electron-transferring flavoprotein + Propenoyl-CoA (R04432, EC 1.3.8.1). Catalysed by butyryl-CoA dehydrogenase: ACADS (104152208). Alternatively: Propanoyl-CoA + Oxygen <=> Propenoyl-CoA + Hydrogen peroxide (R12356, EC 1.3.3.6). Catalysed by acyl-CoA oxidase: ACOX1 (104138600), ACOX3 (104151381).
(2) Propenoyl-CoA => 3-Hydroxypropionyl-CoA. 3-Hydroxypropionyl-CoA <=> Propenoyl-CoA + H2O (R03045, EC 4.2.1.17). Catalysed by enoyl-CoA hydratase: ECHS1 (104149535).
(3) 3-Hydroxypropionyl-CoA => 3-Hydroxypropanoate. 3-Hydroxypropanoate + CoA <=> 3-Hydroxypropionyl-CoA + H2O (R03158, EC 3.1.2.4). Catalysed by 3-hydroxyisobutyryl-CoA hydrolase: HIBCH (104143412).
(4) 3-Hydroxypropanoate => 3-Oxopropanoate. Reaction R01608. No gene is listed for this step.
(5) 3-Oxopropanoate => Acetyl-CoA. 3-Oxopropanoate + CoA + NAD+ <=> Acetyl-CoA + CO2 + NADH + H+ (R00705, EC 1.2.1.18, 1.2.1.27). Catalysed by malonate-semialdehyde dehydrogenase (acetylating) / methylmalonate-semialdehyde dehydrogenase: ALDH6A1 (104141548). Alternatively: 3-Oxopropanoate + CoA + NADP+ <=> Acetyl-CoA + CO2 + NADPH + H+ (R00706, EC 1.2.1.18). Catalysed by malonate-semialdehyde dehydrogenase (acetylating) / methylmalonate-semialdehyde dehydrogenase: ALDH6A1.

## C4-dicarboxylic acid cycle, NAD - malic enzyme type (module M00171, partly present)
(1) Phosphoenolpyruvate => Oxaloacetate. Reaction R00345. No gene is listed for this step.
(2) Oxaloacetate <=> L-Aspartate. L-Aspartate + 2-Oxoglutarate <=> Oxaloacetate + L-Glutamate (R00355, EC 2.6.1.1). Catalysed by aspartate aminotransferase, cytoplasmic: GOT1 (104145955); aspartate aminotransferase, mitochondrial: GOT2 (104147188).
(3) L-Aspartate <=> Oxaloacetate. Reaction R00355 (GOT1, GOT2), as in step 2 of module M00171.
(4) Oxaloacetate <=> (S)-Malate. Reaction R00342 (MDH1, MDH2), as in step 7 of module M00011.
(5) (S)-Malate <=> Pyruvate. (S)-Malate + NAD+ <=> Pyruvate + CO2 + NADH + H+ (R00214, EC 1.1.1.38). Catalysed by malate dehydrogenase (oxaloacetate-decarboxylating): ME2 (104138486).
(6) Pyruvate <=> L-Alanine. L-Alanine + 2-Oxoglutarate <=> Pyruvate + L-Glutamate (R00258, EC 2.6.1.2). Catalysed by alanine transaminase: 104139660, GPT2 (104146344).
(7) L-Alanine <=> Pyruvate. Reaction R00258 (104139660, GPT2), as in step 6 of module M00171.
(8) Pyruvate => Phosphoenolpyruvate. Reaction R00206. No gene is listed for this step.

## Further reactions
Crotonoyl-CoA <=> (S)-3-Hydroxybutanoyl-CoA. (S)-3-Hydroxybutanoyl-CoA <=> Crotonoyl-CoA + H2O (R03026, EC 4.2.1.17). Catalysed by enoyl-CoA hydratase: ECHS1.
Acetoacetyl-CoA <=> Acetyl-CoA. 2 Acetyl-CoA <=> CoA + Acetoacetyl-CoA (R00238, EC 2.3.1.9). Catalysed by acetyl-CoA C-acetyltransferase: ACAT1 (104149922), ACAT2 (104152814).
(2S)-Ethylmalonyl-CoA <=> (2R)-Ethylmalonyl-CoA (R09979, EC 5.1.99.1). Catalysed by methylmalonyl-CoA/ethylmalonyl-CoA epimerase: MCEE.
D-Glycerate => 2-Phospho-D-glycerate. D-Glycerate + ATP <=> 2-Phospho-D-glycerate + ADP (R08572, EC 2.7.1.165). Catalysed by glycerate 2-kinase: GLYCTK (104139419).
Acetate => Acetyl-CoA. ATP + Acetate + CoA <=> AMP + Diphosphate + Acetyl-CoA (R00235, EC 6.2.1.1). Catalysed by acetyl-CoA synthetase: 104141582, ACSS1 (104142961), ACSS2 (104146445).
Glycerone => Glycerone phosphate. ATP + Glycerone <=> ADP + Glycerone phosphate (R01011, EC 2.7.1.29). Catalysed by triose/dihydroxyacetone kinase / FAD-AMP lyase (cyclizing): DAK (104141555).
(S)-Malate <=> Pyruvate + CO2. (S)-Malate + NADP+ <=> Pyruvate + CO2 + NADPH + H+ (R00216, EC 1.1.1.40). Catalysed by malate dehydrogenase (oxaloacetate-decarboxylating)(NADP+): ME1 (104139899), ME3 (104145215).
O-Phospho-L-serine => L-Serine. O-Phospho-L-serine + H2O <=> L-Serine + Orthophosphate (R00582, EC 3.1.3.3). Catalysed by phosphoserine phosphatase: PSPH (104144712).
D-Ribose 5-phosphate <=> 5-Phospho-alpha-D-ribose 1-diphosphate. ATP + D-Ribose 5-phosphate <=> AMP + 5-Phospho-alpha-D-ribose 1-diphosphate (R01049, EC 2.7.6.1). Catalysed by ribose-phosphate pyrophosphokinase: PRPS2 (104149809), PRPS1 (104152348).
2-Oxoglutarate <=> L-Glutamate. L-Glutamate + NADP+ + H2O <=> 2-Oxoglutarate + Ammonia + NADPH + H+ (R00248, EC 1.4.1.3). Catalysed by glutamate dehydrogenase (NAD(P)+): GLUD1 (104151127).
Pyruvate => Acetyl-CoA. Pyruvate + CoA + NAD+ <=> Acetyl-CoA + CO2 + NADH + H+ (R00209, EC 1.2.1.104). Catalysed by pyruvate dehydrogenase E1 component subunit alpha: PDHA1 (104140475); pyruvate dehydrogenase E1 component subunit beta: PDHB (104144706); dihydrolipoyl dehydrogenase: DLD; pyruvate dehydrogenase E2 component (dihydrolipoyllysine-residue acetyltransferase): DLAT (104141095).
Butanoyl-CoA => Crotonoyl-CoA. Butanoyl-CoA + FAD <=> FADH2 + Crotonoyl-CoA (R01175, EC 1.3.3.6, 1.3.8.1). Catalysed by acyl-CoA oxidase: ACOX1, ACOX3; butyryl-CoA dehydrogenase: ACADS.
2-Oxoglutarate => Succinyl-CoA. 2-Oxoglutarate + CoA + NAD+ <=> Succinyl-CoA + CO2 + NADH + H+ (R08549, EC 1.2.1.105). Catalysed by 2-oxoglutarate dehydrogenase E1 component: OGDH, OGDHL; dihydrolipoyl dehydrogenase: DLD; 2-oxoglutarate dehydrogenase E2 component (dihydrolipoamide succinyltransferase): DLST.
alpha-D-Glucose 6-phosphate <=> beta-D-Fructose 6-phosphate (R02740, EC 5.3.1.9). Catalysed by glucose-6-phosphate isomerase: GPI.
L-Serine => Ammonia + Pyruvate. L-Serine <=> Pyruvate + Ammonia (R00220, EC 4.3.1.19). Catalysed by threonine dehydratase: 104152640.
Ammonia => Carbamoyl phosphate. 2 ATP + Ammonia + CO2 + H2O <=> 2 ADP + Orthophosphate + Carbamoyl phosphate (R00149, EC 6.3.4.16). Catalysed by carbamoyl-phosphate synthase (ammonia): CPS1 (104153019).
D-Gluconic acid => 6-Phospho-D-gluconate. ATP + D-Gluconic acid <=> ADP + 6-Phospho-D-gluconate (R01737, EC 2.7.1.12). Catalysed by gluconokinase: IDNK (104140643), 104144873.
Formaldehyde => Formate. S-Formylglutathione + H2O <=> Formate + Glutathione (R00527, EC 3.1.2.12). Catalysed by S-formylglutathione hydrolase: ESD (104146545).
Formaldehyde => Formate. S-(Hydroxymethyl)glutathione + NAD+ <=> S-Formylglutathione + NADH + H+ (R06983, EC 1.1.1.284). Catalysed by S-(hydroxymethyl)glutathione dehydrogenase / alcohol dehydrogenase: ADH5 (104153427).
D-Glucono-1,5-lactone => D-Gluconic acid. D-Glucono-1,5-lactone + H2O <=> D-Gluconic acid (R01519, EC 3.1.1.17). Catalysed by gluconolactonase: 104138681, 104138682.

## Modules complete in this genome
Citrate cycle, second carbon oxidation, 2-oxoglutarate => oxaloacetate (M00011)
Glycolysis, core module involving three-carbon compounds (M00002)
Pentose phosphate pathway (Pentose phosphate cycle) (M00004)
PRPP biosynthesis, ribose-5P => PRPP (M00005)
Pentose phosphate pathway, oxidative phase, glucose-6P => ribulose-5P (M00006)
Glycolysis (Embden-Meyerhof pathway), glucose => pyruvate (M00001)
Pentose phosphate pathway, non-oxidative phase, fructose-6P => ribose-5P (M00007)
Propanoyl-CoA metabolism, propanoyl-CoA => succinyl-CoA (M00741)
Glycine cleavage system (M00621)
Pyruvate oxidation, pyruvate => acetyl-CoA (M00307)
